One carbon pool by folate - Exiguobacterium sp. Helios
KEGG pathway exh00670
Organism: Exiguobacterium sp. Helios (Prokaryotes > Bacteria > Bacilli > Exiguobacterium)
The steps and any description are KEGG's general ones. This genome's genes are matched to them by orthology.
Only part of this genome's gene assignments is listed here.
Class: Metabolism > Metabolism of cofactors and vitamins

[Reactions]
5,10-Methylenetetrahydrofolate <=> 5,10-Methenyltetrahydrofolate. 5,10-Methylenetetrahydrofolate + NADP+ <=> 5,10-Methenyltetrahydrofolate + NADPH (R01220, EC 1.5.1.5). Catalysed by methylenetetrahydrofolate dehydrogenase (NADP+) / methenyltetrahydrofolate cyclohydrolase: folD (HNY42_06090).
5,10-Methenyltetrahydrofolate <=> 10-Formyltetrahydrofolate. 5,10-Methenyltetrahydrofolate + H2O <=> 10-Formyltetrahydrofolate + H+ (R01655, EC 3.5.4.9). Catalysed by methylenetetrahydrofolate dehydrogenase (NADP+) / methenyltetrahydrofolate cyclohydrolase: folD.
Tetrahydrofolate <=> 5,10-Methylenetetrahydrofolate. [Protein]-S8-aminomethyldihydrolipoyllysine + Tetrahydrofolate <=> Dihydrolipoylprotein + 5,10-Methylenetetrahydrofolate + Ammonia (R04125, EC 2.1.2.10). Catalysed by glycine cleavage system T protein (aminomethyltransferase): gcvT (HNY42_06015).
5,10-Methylenetetrahydrofolate <=> Dihydrofolate. dUMP + 5,10-Methylenetetrahydrofolate <=> Dihydrofolate + dTMP (R02101, EC 2.1.1.45). Catalysed by thymidylate synthase: HNY42_10495.
5,10-Methenyltetrahydrofolate => Folinic acid. Folinic acid <=> 5,10-Methenyltetrahydrofolate + H2O (R02300, EC 2.1.2.10). Catalysed by glycine cleavage system T protein (aminomethyltransferase): gcvT.
5,10-Methenyltetrahydrofolate => Tetrahydrofolate. 5'-Phosphoribosylglycinamide + 5,10-Methenyltetrahydrofolate + H2O <=> 5'-Phosphoribosyl-N-formylglycinamide + Tetrahydrofolate (R04326, EC 2.1.2.2). Catalysed by phosphoribosylglycinamide formyltransferase 1: purN (HNY42_03785).
10-Formyltetrahydrofolate <=> Tetrahydrofolate. 10-Formyltetrahydrofolate + 5'-Phosphoribosylglycinamide <=> Tetrahydrofolate + 5'-Phosphoribosyl-N-formylglycinamide (R04325, EC 2.1.2.2). Catalysed by phosphoribosylglycinamide formyltransferase 1: purN.
10-Formyltetrahydrofolate <=> Tetrahydrofolate. 10-Formyltetrahydrofolate + 1-(5'-Phosphoribosyl)-5-amino-4-imidazolecarboxamide <=> Tetrahydrofolate + 1-(5'-Phosphoribosyl)-5-formamido-4-imidazolecarboxamide (R04560, EC 2.1.2.3). Catalysed by phosphoribosylaminoimidazolecarboxamide formyltransferase / IMP cyclohydrolase: purH (HNY42_03790).
L-Homocysteine => L-Methionine. S-Methyl-L-methionine + L-Homocysteine <=> 2 L-Methionine (R11063, EC 2.1.1.10). Catalysed by homocysteine S-methyltransferase: mmuM (HNY42_00980).

[Other genes on the map]
gcvPA (HNY42_06020): glycine cleavage system P protein (glycine dehydrogenase) subunit 1 [K00282; EC 1.4.4.2]
HNY42_03415: FAD-dependent oxidoreductase [K00382; EC 1.8.1.4]
gcvH (HNY42_13490): glycine cleavage system H protein [K02437]
